2585118.3 (emmamglass/ProbioticsAndWomensHealth): Glycolysis / Gluconeogenesis
Organism: Alistipes communis
21 reactions and 38 genes.
The model file names no subsystems; reactions are grouped by the subsystem or pathway that their identifiers have in BiGG, VMH, KEGG or MetaCyc, so a group may be only a fragment of its pathway.
The model names genes by KEGG entries, such as sedi:EBB79_23925. These are probably homologs, not this organism's own genes.

reaction | equation | compartment | EC | gene rule | PMID
rxn31329_c: Enzyme N6-(Dihydrolipoyl)Lysine:Nad+ Oxidoreductase; Dihydrolipoyl Dehydrogenase | Dihydrolipoamide-E + NAD ⇌ Enzyme N6-(lipoyl)lysine + NADH + H+ | cytosol | 1.8.1.4 | sedi:EBB79_23925 or pbt:ING2E5B_1727 or acou:A5CBH24_25070 | -
rxn33867_c: Phosphoglucomutase | Glucose-1-phosphate ⇌ D-glucose-6-phosphate | cytosol | 5.4.2.2, 5.4.2.5 | acou:A5CBH24_24780 or stur:STURON_00823 | -
rxn34220_c: Glucose-6-Phosphate Isomerase | D-glucose-6-phosphate ⇌ beta-D-Glucose 6-phosphate | cytosol | 5.1.3.15, 5.3.1.9 | acou:A5CBH24_08280 | -
rxn33404_c: Glucokinase | ATP + beta-D-Glucose ⇌ beta-D-Glucose 6-phosphate + ADP + H+ | cytosol | 2.7.1.1, 2.7.1.2 | acou:A5CBH24_22860 or acou:A5CBH24_11410 or acou:A5CBH24_04480 or ctx:Clo1313_1831 or acou:A5CBH24_20420 | -
rxn33486_c: Glucose-6-Phosphate Isomerase | beta-D-Glucose 6-phosphate ⇌ D-fructose-6-phosphate | cytosol | 5.3.1.9 | acou:A5CBH24_08280 | -
rxn38359_c: ATP:alpha-D-glucose 6-phosphotransferase | ATP + ALPHA-D-GLUCOSE ⇌ 6-O-phosphonato-alpha-D-glucopyranose + ADP + H+ | cytosol | 2.7.1.1, 2.7.1.2 | acou:A5CBH24_22860 or acou:A5CBH24_11410 or acou:A5CBH24_04480 or ctx:Clo1313_1831 or acou:A5CBH24_20420 | -
rxn38399_c: RXN-6182 | 6-O-phosphonato-alpha-D-glucopyranose ⇌ 6-O-phosphonato-beta-D-fructofuranose | cytosol | 5.3.1.9 | acou:A5CBH24_08280 | -
rxn38004_c: 6-phosphofructokinase | ATP + 6-O-phosphonato-beta-D-fructofuranose ⇌ 1,6-di-O-phosphonato-beta-D-fructofuranose + ADP + H+ | cytosol | 2.7.1.11 | acou:A5CBH24_15880 or acou:A5CBH24_25880 | -
rxn38097_c: 1,6-Diphosphofructose aldolase | 1,6-di-O-phosphonato-beta-D-fructofuranose ⇌ Glycerone-phosphate + Glyceraldehyde3-phosphate | cytosol | 4.1.2.13 | acou:A5CBH24_15130 or acou:A5CBH24_01680 | -
rxn33035_c: Triosephosphate Isomerase | Glyceraldehyde3-phosphate ⇌ Glycerone-phosphate | cytosol | 5.3.1.1 | peo:AS203_08950 or acou:A5CBH24_14110 | -
rxn38113_c: 3-phosphoglyceraldehyde dehydrogenase | NAD + Phosphate + Glyceraldehyde3-phosphate ⇌ NADH + H+ + 1,3-Bisphospho-D-glycerate | cytosol | 1.2.1.12, 1.2.1.59 | acou:A5CBH24_04670 | -
rxn38257_c: 3-PGK | ATP + 3-Phosphoglycerate ⇌ 1,3-Bisphospho-D-glycerate + ADP | cytosol | 2.7.2.3 | acou:A5CBH24_11120 | -
rxn34185_c: Aldose 1-epimerase | D-Glucose ⇌ beta-D-Glucose | cytosol | 5.1.3.3 | acou:A5CBH24_24990 or ada:A5CPEGH6_02930 or acou:A5CBH24_23640 or acou:A5CBH24_14600 | -
rxn35234_c: 2-Phospho-D-glycerate 2,3-phosphomutase | 3-Phosphoglycerate ⇌ 2-Phospho-D-glycerate | cytosol | 5.4.2.1, 5.4.2.11, 5.4.2.12 | acou:A5CBH24_18110 or acou:A5CBH24_01690 or acou:A5CBH24_22010 | -
rxn37953_c: 14-3-2-protein | 2-Phospho-D-glycerate ⇌ H2O + Phosphoenolpyruvate | cytosol | 4.2.1.11 | acou:A5CBH24_13950 | -
rxn35519_c: ATP:oxaloacetate carboxy-lyase (transphosphorylating) | ATP + Oxaloacetate ⇌ ADP + CO2 + Phosphoenolpyruvate | cytosol | 4.1.1.49 | acou:A5CBH24_15100 | -
rxn35242_c: ATP:pyruvate 2-O-phosphotransferase | ADP + Phosphoenolpyruvate + H+ ⇌ ATP + Pyruvate | cytosol | 2.7.1.40 | acou:A5CBH24_02240 | -
rxn31361_c: pyruvate dehydrogenase E1 component alpha subunit | Pyruvate + TPP + H+ → CO2 + 2-Hydroxyethyl-ThPP | cytosol | 1.2.4.1, 2.2.1.6, 4.1.1.1 | acou:A5CBH24_18150 or acou:A5CBH24_18160 | -
rxn35453_c: pyruvate synthase | CoA + Pyruvate + 2 Oxidizedferredoxin ⇌ CO2 + Acetyl-CoA + H+ + 2 Reducedferredoxin | cytosol | 1.2.7.-, 1.2.7.1 | acou:A5CBH24_18220 or acou:A5CBH24_02550 or acou:A5CBH24_24440 or acou:A5CBH24_24430 or acou:A5CBH24_18230 | -
rxn38034_c: ALCOHOL-DEHYDROG-RXN | Ethanol + NAD ⇌ NADH + H+ + Acetaldehyde | cytosol | 1.1.1.1, 1.1.1.71 | lfu:HR49_11570 | -
rxn31362_c: Aldehyde Dehydrogenase, Putative (Aldh) | H2O + NAD + Acetaldehyde ⇌ NADH + Acetate + 2 H+ | cytosol | 1.2.1.3, 1.2.1.5 | acou:A5CBH24_24920 | -

Genes: sedi:EBB79_23925, pbt:ING2E5B_1727, acou:A5CBH24_25070, acou:A5CBH24_24780, stur:STURON_00823, peo:AS203_08950, acou:A5CBH24_14110, acou:A5CBH24_22860, acou:A5CBH24_11410, acou:A5CBH24_04480, ctx:Clo1313_1831, acou:A5CBH24_20420, acou:A5CBH24_18150, acou:A5CBH24_18160, acou:A5CBH24_24990, ada:A5CPEGH6_02930, acou:A5CBH24_23640, acou:A5CBH24_14600, acou:A5CBH24_18110, acou:A5CBH24_01690, acou:A5CBH24_22010, acou:A5CBH24_15880, acou:A5CBH24_25880, acou:A5CBH24_15100, acou:A5CBH24_11120, acou:A5CBH24_18220, acou:A5CBH24_02550, acou:A5CBH24_24440, acou:A5CBH24_24430, acou:A5CBH24_18230, acou:A5CBH24_15130, acou:A5CBH24_01680, acou:A5CBH24_02240, acou:A5CBH24_13950, acou:A5CBH24_08280, acou:A5CBH24_04670, lfu:HR49_11570, acou:A5CBH24_24920